Stanieria-Cyanosphaera (paromita98/RECONSTRUCTION-OF-GENOME-SCALE-METABOLIC-MODEL): erythritol biosynthesis I
Organism: Stanieria cyanosphaera
4 reactions and 2 genes.

reaction | equation | compartment | EC | gene rule | PMID
rxn00536_c0: Ethanol:NADP+ oxidoreductase | NADP + Ethanol <=> H+ + NADPH + Acetaldehyde | cytosol | 1.1.1.2 | NC_019748_1_3754520_3757081 | -
rxn00765_c0: Glycerol:NADP+ oxidoreductase | NADP + Glycerol <=> H+ + NADPH + D-Glyceraldehyde | cytosol | 1.1.1.2 | NC_019748_1_3754520_3757081 or NC_019748_1_95174_94347 | -
rxn01939_c0: indole-3-ethanol:NADP+ oxidoreductase | NADP + Tryptophol <=> H+ + NADPH + Indoleacetaldehyde | cytosol | 1.1.1.2 | NC_019748_1_3754520_3757081 | -
rxn03546_c0: 6-Hydroxyhexanoate:NADP+ oxidoreductase | NADP + 6-Hydroxyhexanoate <=> H+ + NADPH + 6-Oxohexanoate | cytosol | 1.1.1.2 | NC_019748_1_3754520_3757081 | -